2-deoxy-D-ribose degradation I in an organism or community that the file does not name
Subsystem of DL (cumbof/muODE), a genome-scale metabolic model of an organism or community that the file does not name. It holds 3 reactions and 2 genes.

1. 2-deoxy-D-ribose-5-phosphate acetaldehyde-lyase (D-glyceraldehyde-3-phosphate-forming), EC 4.1.2.4
   deoxyribose-5-phosphate ⇌ Acetaldehyde + Glyceraldehyde3-phosphate  (cytosol)
   Genes: CP102280_1_2061

2. acetaldehyde:NAD+ oxidoreductase (CoA-acetylating), EC 1.2.1.10
   NAD + CoA + Acetaldehyde ⇌ H+ + NADH + Acetyl-CoA  (cytosol)
   Genes: CP102280_1_472

3. butanal:NAD+ oxidoreductase (CoA-acylating), EC 1.2.1.57
   NAD + CoA + Butanal ⇌ H+ + NADH + Butyryl-CoA  (cytosol)
   Genes: CP102280_1_472

Genes: CP102280_1_472, CP102280_1_2061